SRR9205571.asm1 (Gibbons-Lab/2021_microbiome_course_data): Membrane bioenergetics
Organism: an organism or community that the file does not name
4 reactions and 4 genes.
The model file names no subsystems; reactions are grouped by the subsystem or pathway that their identifiers have in BiGG, VMH, KEGG or MetaCyc, so a group may be only a fragment of its pathway.

- FMN C17H19N4O9P + H+ + NADPH => Flavin mononucleotide reduced C17H21N4O9P + NADP+ in the cytosol. FMN reductase  NADPH dependent, encoded by k141_101_297. MetaNetX MNXR99608.
- 2 H+ [cytosol] + Menaquinol 7 [cytosol] + 0.5 O2 [cytosol] => H2O [cytosol] + 2 H+ [extracellular space] + Menaquinone 7 [cytosol]. Menaquinol oxidase  71 protons, encoded by k141_57_15. MetaNetX MNXR97037.
- H+ + Menaquinone 7 + NADH => Menaquinol 7 + NAD+ in the cytosol. NADH dehydrogenase  Menaquinone 7  no proton, encoded by k141_85_11. Rhea 35559, 35560; MetaNetX MNXR101871.
- 2 H+ [cytosol] + Menaquinol 7 [cytosol] + Nitrate [cytosol] => H2O [cytosol] + 2 H+ [extracellular space] + Menaquinone 7 [cytosol] + Nitrite [cytosol]. Nitrate reductase, encoded by k141_81_2. MetaNetX MNXR102059.

Genes: k141_57_15, k141_101_297, k141_85_11, k141_81_2